Lactobacillus plantarum strain PS128 (Tjmoutinho/Lactobacillus): Alanine, aspartate and glutamate metabolism
Organism: Lactiplantibacillus plantarum
14 reactions and 20 genes.
The model file names no subsystems; reactions are grouped by the subsystem or pathway that their identifiers have in BiGG, VMH, KEGG or MetaCyc, so a group may be only a fragment of its pathway.

- H2O + NADP + 4-Oxobutanoate => NADPH + Succinate + 2 H+ in the cytosol. Succinate-semialdehyde:NADP+ oxidoreductase (EC 1.2.1.16, 1.2.1.79), encoded by 1590_._148_._peg_._3044.
- H2O + N-Acetyl-L-aspartate <=> Acetate + L-Aspartate in the cytosol. N-Acetyl-L-aspartate amidohydrolase (EC 3.5.1.15), encoded by 1590_._148_._peg_._2651.
- H2O + ATP + L-Aspartate + L-Glutamine => PPi + AMP + L-Glutamate + 2 H+ + L-Asparagine in the cytosol. L-aspartate:L-glutamine amido-ligase (AMP-forming) (EC 6.3.5.4), encoded by 1590_._148_._peg_._1197 or 1590_._148_._peg_._3038.
- ATP + NH3 + L-Glutamate => ADP + Phosphate + L-Glutamine + H+ in the cytosol. L-Glutamate:ammonia ligase (ADP-forming) (EC 6.3.1.2), encoded by 1590_._148_._peg_._689.
- H2O + NADP + L-Glutamate <=> NADPH + NH3 + 2-Oxoglutarate + H+ in the cytosol. L-Glutamate:NADP+ oxidoreductase (deaminating) (EC 1.4.1.3, 1.4.1.4), encoded by 1590_._148_._peg_._1032.
- 2-Oxoglutarate + L-Aspartate <=> L-Glutamate + Oxaloacetate in the cytosol. L-Aspartate:2-oxoglutarate aminotransferase (EC 2.6.1.1), encoded by 1590_._148_._peg_._1291 or 1590_._148_._peg_._2705 or 1590_._148_._peg_._2706 or 1590_._148_._peg_._552 or 1590_._148_._peg_._846 or 1590_._148_._peg_._848 or 1590_._148_._peg_._940.
- L-Glutamate + H+ => CO2 + GABA in the cytosol. L-glutamate 1-carboxy-lyase (4-aminobutanoate-forming) (EC 4.1.1.15), encoded by 1590_._148_._peg_._2255.
- H2O + L-Asparagine => NH3 + L-Aspartate in the cytosol. L-Asparagine amidohydrolase (EC 3.5.1.1, 3.5.1.38), encoded by 1590_._148_._peg_._2750.
- ATP + NH3 + L-Aspartate => PPi + AMP + 2 H+ + L-Asparagine in the cytosol. L-Aspartate:ammonia ligase (AMP-forming) (EC 6.3.1.1, 6.3.5.4), encoded by 1590_._148_._peg_._1217.
- ATP + L-Aspartate + Citrulline <=> PPi + AMP + 2 H+ + L-Argininosuccinate in the cytosol. L-Citrulline:L-aspartate ligase (AMP-forming) (EC 6.3.4.5), encoded by 1590_._148_._peg_._1378.
- L-Argininosuccinate <=> L-Arginine + Fumarate in the cytosol. 2-(Nomega-L-arginino)succinate arginine-lyase (fumarate-forming) (EC 4.3.2.1), encoded by 1590_._148_._peg_._1377.
- L-Aspartate <=> NH3 + Fumarate in the cytosol. L-Aspartate ammonia-lyase (EC 3.5.1.38, 4.3.1.1), encoded by 1590_._148_._peg_._2831.
- H2O + NAD + 4-Oxobutanoate => NADH + Succinate + 2 H+ in the cytosol. Succinate-semialdehyde:NAD+ oxidoreductase (EC 1.2.1.16, 1.2.1.24), encoded by 1590_._148_._peg_._3044.
- H2O + 2 ATP + CO2 + NH3 <=> 2 ADP + Phosphate + 3 H+ + Carbamoylphosphate in the cytosol. Carbon-dioxide:ammonia ligase (ADP-forming,carbamate-phosphorylating) (EC 6.3.4.16, 6.3.4.16-), encoded by 1590_._148_._peg_._1580.